Ubiquinone and other terpenoid-quinone biosynthesis in Gardnerella vaginalis
Subsystem of 2702.299 (emmamglass/Gardnerella_Pangenome), a genome-scale metabolic model of Gardnerella vaginalis. It holds 17 reactions and 16 genes.
The model file names no subsystems; reactions are grouped by the subsystem or pathway that their identifiers have in BiGG, VMH, KEGG or MetaCyc, so a group may be only a fragment of its pathway.
Gene identifiers with a prefix, such as lagl:BEN83_04850, appear to be sequence matches in KEGG and can belong to other species.

reaction | equation | compartment | EC | gene rule | PMID
rxn20471_c: (1R,6R)-6-hydroxy-2-succinylcyclohexa-2,4-diene-1-carboxylate hydrolyase (2-succinylbenzoate-forming) | SHCHC => Succinylbenzoate + H2O | cytosol | 4.2.1.113 | lagl:BEN83_04850 | -
rxn02831_c: O-Succinylbenzoate:CoA ligase (AMP-forming) | Succinylbenzoate + ATP + CoA => Succinylbenzoyl-CoA + PPi + AMP + H+ | cytosol | 6.2.1.26 | lor:AYI71_15580 | -
rxn32673_c: Naphthoate Synthase | H+ + Succinylbenzoyl-CoA <=> H2O + 1,4-Dihydroxy-2-naphthoyl-CoA | cytosol | 4.1.3.36 | lru:HMPREF0538_22148 | -
rxn25494_c: 1,4-dihydroxy-2-naphthoyl-CoA hydrolase | 1,4-Dihydroxy-2-naphthoyl-CoA + H2O => 1-4-Dihydroxy-2-naphthoate + CoA + H+ | cytosol | 3.1.2.28 | lor:AYI71_15590 | -
rxn04673_c: rxn04673 | Phytyl diphosphate + 1-4-Dihydroxy-2-naphthoate => Demethylphylloquinone + CO2 + PPi + 2 H+ | cytosol | 2.5.1.- | lrr:N134_06025 | -
rxn04674_c: rxn04674 | S-Adenosyl-L-methionine + Demethylphylloquinone => S-Adenosyl-homocysteine + H+ + Vitamin K1 | cytosol | 2.1.1.163 | lrt:LRI_0832 or lgc:A9176_02220 | -
rxn15783_c: R08774 | 2-Polyprenyl-6-methoxy-1,4-benzoquinone + S-Adenosyl-L-methionine <=> 2-Polyprenyl-3-methyl-6-methoxy-1,4-benzoquinone + S-Adenosyl-homocysteine + H+ | cytosol | 2.1.1.201 | lrt:LRI_0832 or lgc:A9176_02220 | -
rxn06831_c: S-Adenosyl-L-Methione:Demethylmenaquinone Methyltransferase | S-Adenosyl-L-methionine + 2dmmq7 <=> S-Adenosyl-homocysteine + H+ + mql7 | cytosol | 2.1.1.163 | lrt:LRI_0832 or lgc:A9176_02220 | -
rxn16584_c: S-adenosyl-L-methione:demethylmenaquinol methyltransferase | Demethylmenaquinol + S-Adenosyl-L-methionine <=> S-Adenosyl-homocysteine + H+ + Menaquinol | cytosol | 2.1.1.163 | lrt:LRI_0832 or lgc:A9176_02220 | -
rxn32357_c: R05614 | 2-Octaprenyl-3-methyl-5-hydroxy-6-methoxy-1,4-benzoquinone + S-Adenosyl-L-methionine <=> Ubiquinone-8 + S-Adenosyl-homocysteine + 3 H+ | cytosol | 2.1.1.64 | aep:AMC99_00009 | -
rxn03395_c: S-Adenosyl-L-Methionine:3-(All-Trans-Octaprenyl)Benzene-1,2-Diol 2-O-Methyltransferase | 2-Octaprenyl-6-hydroxyphenol + S-Adenosyl-L-methionine <=> 2-Octaprenyl-6-methoxyphenol + S-Adenosyl-homocysteine + H+ | cytosol | 2.1.1.222 | aep:AMC99_00009 | -
rxn33220_c: S-Adenosyl-L-Methionine:3-Polyprenylcatechol 1-O-Methyltransferase; | 3-Polyprenylcatechol + S-Adenosyl-L-methionine <=> 2-Polyprenyl-6-methoxyphenol + S-Adenosyl-homocysteine + H+ | cytosol | 2.1.1.-, 2.1.1.222 | aep:AMC99_00009 | -
rxn15785_c: R08781 | 2-Polyprenyl-3-methyl-5-hydroxy-6-methoxy-1,4-benzoquinone + S-Adenosyl-L-methionine <=> S-Adenosyl-homocysteine + Q | cytosol | 2.1.1.114, 2.1.1.64 | aep:AMC99_00009 | -
rxn11156_c: Nadh:Menaquinone Oxidoreductase | mql7 + NADH + H+ <=> Menaquinol + NAD | cytosol | 1.6.5.2 | lgl:AO203_08005 or lft:FG051_05930 or pek:FFJ24_024330 or lac:LBA1001 or lrr:N134_00945 or paih:ASL14_12330 | -
rxn11994_c: Nadh:Phylloquinone Oxidoreductase | Vitamin K1 + AH2 <=> Phytonadiol + A | cytosol | 1.6.5.2 | lgl:AO203_08005 or lft:FG051_05930 or pek:FFJ24_024330 or lac:LBA1001 or lrr:N134_00945 or paih:ASL14_12330 | -
rxn03397_c | 2-Octaprenyl-6-methoxy-1,4-benzoquinone + S-Adenosyl-L-methionine => 2-Octaprenyl-3-methyl-6-methoxy-1,4-benzoquinone + S-Adenosyl-homocysteine + H+ | cytosol | 2.1.1.201 | lrt:LRI_0832 or lgc:A9176_02220 | -
rxn37937_c: Tyrosine Transaminase | 2-Oxoglutarate + L-Tyrosine <=> p-hydroxyphenylpyruvate + L-Glutamate | cytosol | 2.6.1.1, 2.6.1.5, 2.6.1.57 | mdv:C5Q96_00430 or barb:AOA66_0838 | -

Genes: lgl:AO203_08005, lft:FG051_05930, pek:FFJ24_024330, lac:LBA1001, lrr:N134_00945, paih:ASL14_12330, lor:AYI71_15590, lagl:BEN83_04850, lrr:N134_06025, lrt:LRI_0832, lgc:A9176_02220, lor:AYI71_15580, mdv:C5Q96_00430, barb:AOA66_0838, lru:HMPREF0538_22148, aep:AMC99_00009